glycine biosynthesis II in an organism or community that the file does not name
Subsystem of 1_BLASTP (AuReMe/MeneVal), a genome-scale metabolic model of an organism or community that the file does not name. It holds 3 reactions and 7 genes.
The model file names no subsystems; reactions are grouped by the subsystem or pathway that their identifiers have in BiGG, VMH, KEGG or MetaCyc, so a group may be only a fragment of its pathway.

1. Glycine dehydrogenase (decarboxylating) (GCVP-RXN)
   H+ + glycine + a [glycine-cleavage complex H protein] N6-[(R)-lipoyl]-L-lysine <-> CO2 + a [glycine-cleavage complex H protein] N6-aminomethyldihydrolipoyl-L-lysine  (cytosol)
   Genes: (c3120) or (c3484) or (c3483) or (c3485)

2. Aminomethyltransferase (GCVT-RXN)
   a tetrahydrofolate + a [glycine-cleavage complex H protein] N6-aminomethyldihydrolipoyl-L-lysine <-> ammonium + a 5,10-methylenetetrahydrofolate + a [glycine-cleavage complex H protein] N6-dihydrolipoyl-L-lysine  (cytosol)
   Genes: (c3485) or (c3121) or (c3484) or (c3483)

3. Glycine cleavage system H protein (RXN-8629)
   NAD+ + a [glycine-cleavage complex H protein] N6-dihydrolipoyl-L-lysine <-> NADH + a [glycine-cleavage complex H protein] N6-[(R)-lipoyl]-L-lysine + H+  (cytosol)
   Genes: (c3483) or (c3485) or (c0145) or (c3484) or (c0140)

Genes: c3120, c3484, c3483, c3485, c3121, c0145, c0140